One subsystem of AAA028P02_SEED_model (celawson87/reverseEcology), a genome-scale metabolic model of an organism or community that the file does not name: 5 reactions and 5 genes.
The model file names no subsystems; reactions are grouped by the subsystem or pathway that their identifiers have in BiGG, VMH, KEGG or MetaCyc, so a group may be only a fragment of its pathway.

- H2O + 4-(Phosphonooxy)-threonine -> 4-Hydroxy-L-threonine + H+ + Phosphate in the cytosol_0. O-Phospho-4-hydroxy-L-threonine phospho-lyase (adding water) (EC 4.2.3.1), encoded by kb|g.261692.CDS.628.
- D-Ribulose5-phosphate + Glyceraldehyde3-phosphate + L-Glutamine -> 2 H+ + Pyridoxal phosphate + Phosphate + 3 H2O + L-Glutamate in the cytosol_0. rxn05144, encoded by kb|g.261692.CDS.454 or kb|g.261692.CDS.455.
- 4-(Phosphonooxy)-threonine + 2-Oxoglutarate <-> 2-Oxo-3-hydroxy-4-phosphobutanoate + L-Glutamate in the cytosol_0. O-Phospho-4-hydroxy-L-threonine:2-oxoglutarate aminotransferase (EC 2.6.1.52), encoded by kb|g.261692.CDS.283.
- D-Erythrose4-phosphate + H2O + NAD -> 2 H+ + NADH + 4-Phosphoerythronate in the cytosol_0. D-erythrose 4-phosphate:NAD+ oxidoreductase (EC 1.2.1.72), encoded by kb|g.261692.CDS.515.
- H+ + 2-Amino-3-oxo-4-phosphonooxybutyrate -> CO2 + 3-Amino-2-oxopropyl phosphate in the cytosol_0. rxn05116, encoded by unknown gene.

Subsystem: Vitamin B6 metabolism